Phenylalanine, tyrosine and tryptophan biosynthesis in Faecalibacterium prausnitzii 7 (metagenomic species pangenome msp_0265)
Subsystem of Gut microbiome atlas model msp_0265, a genome-scale metabolic model of Faecalibacterium prausnitzii 7 (metagenomic species pangenome msp_0265). It holds 18 reactions.
The model file names no subsystems; reactions are grouped by the subsystem or pathway that their identifiers have in BiGG, VMH, KEGG or MetaCyc, so a group may be only a fragment of its pathway.

1. L-Serine hydro-lyase (adding indoleglycerol-phosphate) (rxn00474), EC 4.2.1.20
   L-Serine + indol -> H2O + L-Tryptophan  (cytosol)

2. L-Arogenate hydro-lyase (decarboxylating) (rxn00490), EC 4.2.1.51, 4.2.1.91
   H+ + Pretyrosine -> H2O + CO2 + L-Phenylalanine  (cytosol)

3. Phosphoenolpyruvate:D-erythrose-4-phosphate (rxn01332), EC 2.5.1.54, 4.1.2.15
   H2O + Phosphoenolpyruvate + D-Erythrose4-phosphate -> Phosphate + H+ + DAHP  (cytosol)

4. 2-Dehydro-3-deoxy-D-arabino-heptonate 7-phosphate phosphate-lyase (rxn02212), EC 4.2.3.4, 4.6.1.3
   DAHP -> Phosphate + H+ + 5-Dehydroquinate  (cytosol)

5. 3-Dehydroquinate hydro-lyase (rxn02213), EC 4.2.1.10
   5-Dehydroquinate -> H2O + 3-Dehydroshikimate  (cytosol)

6. Shikimate:NADP+ 5-oxidoreductase (rxn01740), EC 1.1.1.25, 1.1.1.282
   NADP + Shikimate <-> NADPH + H+ + 3-Dehydroshikimate  (cytosol)

7. (1S,2R)-1-C-(indol-3-yl)glycerol 3-phosphate (rxn01682), EC 4.1.2.8, 4.2.1.20
   Glyceraldehyde3-phosphate + indol -> Indoleglycerol phosphate  (cytosol)

8. ATP:shikimate 3-phosphotransferase (rxn01739), EC 2.7.1.71
   ATP + Shikimate -> ADP + 3-phosphoshikimate  (cytosol)

9. Phosphoenolpyruvate:3-phosphoshikimate (rxn02476), EC 2.5.1.19
   Phosphoenolpyruvate + 3-phosphoshikimate <-> Phosphate + H+ + 5-O--1-Carboxyvinyl-3-phosphoshikimate  (cytosol)

10. 5-O-(1-Carboxyvinyl)-3-phosphoshikimate phosphate-lyase (rxn01255), EC 4.2.3.5
   5-O--1-Carboxyvinyl-3-phosphoshikimate -> Phosphate + H+ + Chorismate  (cytosol)

11. Chorismate pyruvate-lyase (amino-accepting) (rxn00726), EC 4.1.3.27
   NH3 + Chorismate -> H2O + Pyruvate + H+ + Anthranilate  (cytosol)

12. N-(5-Phospho-D-ribosyl)anthranilate:pyrophosphate (rxn00791), EC 2.4.2.18
   Anthranilate + PRPP -> PPi + N-5-phosphoribosyl-anthranilate  (cytosol)

13. N-(5-Phospho-beta-D-ribosyl)anthranilate ketol-isomerase (rxn02508), EC 5.3.1.24
   N-5-phosphoribosyl-anthranilate <-> 1-(2-carboxyphenylamino)-1-deoxyribulose 5-phosphate  (cytosol)

14. 1-(2-Carboxyphenylamino)-1-deoxy-D-ribulose-5-phosphate (rxn02507), EC 4.1.1.48
   H+ + 1-(2-carboxyphenylamino)-1-deoxyribulose 5-phosphate -> H2O + CO2 + Indoleglycerol phosphate  (cytosol)

15. Chorismate pyruvate-lyase (amino-accepting) (rxn00727), EC 4.1.3.27
   L-Glutamine + Chorismate -> Pyruvate + L-Glutamate + H+ + Anthranilate  (cytosol)

16. Chorismate pyruvatemutase (rxn01256), EC 5.4.99.5
   Chorismate -> Prephenate  (cytosol)

17. Prephenate hydro-lyase (decarboxylating) (rxn01000), EC 4.2.1.51, 4.2.1.91
   H+ + Prephenate -> H2O + CO2 + Phenylpyruvate  (cytosol)

18. Prephenate:NAD+ oxidoreductase(decarboxylating) (rxn01268), EC 1.3.1.12, 1.3.1.43, 1.3.1.52
   NAD + Prephenate -> NADH + CO2 + p-hydroxyphenylpyruvate  (cytosol)